AGORA 1.03 Serratia liquefaciens ATCC 27592: Glutathione metabolism
Organism: Serratia liquefaciens ATCC 27592
9 reactions and 17 genes.

1. Alanyl Aminopeptidase (Cys-Gly), EC 3.4.11.1, 3.4.11.2, 3.4.11.23
   L-cysteinylglycine + Water -> L-cysteine + Glycine  (cytosol)
   Genes: (g.210587.CDS.3702 or g.210587.CDS.1637) or (g.210587.CDS.1990 or g.210587.CDS.243) or g.210587.CDS.1681 or g.210587.CDS.689 or g.210587.CDS.1382 or g.210587.CDS.3090 or g.210587.CDS.1382

2. Gamma-Glutamylcysteine Synthetase, EC 6.3.2.2
   ATP + L-cysteine + L-glutamate(1-) -> ADP + gamma-L-Glutamyl-L-cysteine + proton + hydrogenphosphate  (cytosol)
   Genes: g.210587.CDS.308

3. Glutathione Synthetase, EC 6.3.2.3
   ATP + gamma-L-Glutamyl-L-cysteine + Glycine -> ADP + Reduced glutathione + proton + hydrogenphosphate  (cytosol)
   Genes: g.210587.CDS.4513

4. Glutathione Peroxidase
   2 Reduced glutathione + Hydrogen peroxide -> Oxidized glutathione + 2 Water  (cytosol)
   Genes: g.210587.CDS.2341 or g.210587.CDS.2341

5. glutathione disulfide reductase
   2 Reduced glutathione + Nicotinamide adenine dinucleotide phosphate <-> Oxidized glutathione + proton + Nicotinamide adenine dinucleotide phosphate - reduced  (cytosol)
   Genes: g.210587.CDS.4107

6. 5-Oxoproline Amidohydrolase (ATP-Hydrolysing) (Ir)
   5-oxoprolinate + ATP + 2 Water -> ADP + L-glutamate(1-) + proton + hydrogenphosphate  (cytosol)
   Genes: g.210587.CDS.4280 or g.210587.CDS.1695

7. (5-Glutamyl)-peptide:amino-acid 5-glutamyltransferase
   L-3-Cyanoalanine + L-glutamate(1-) + proton <-> gamma-Glutamyl-beta-cyanoalanine + Water  (cytosol)
   Genes: g.210587.CDS.711 or g.210587.CDS.2487 or g.210587.CDS.117

8. (5-Glutamyl)-peptide:amino-acid 5-glutamyltransferase
   L-3-Cyanoalanine + L-glutamate(1-) + 2 proton -> gamma-Glutamyl-3-aminopropiononitrile + carbon dioxide + Water  (cytosol)
   Genes: g.210587.CDS.117 or g.210587.CDS.2487 or g.210587.CDS.711

9. Gamma-glutamyltransferase
   L-cysteinylglycine + L-glutamate(1-) -> Reduced glutathione + Water  (cytosol)
   Genes: g.210587.CDS.117 or g.210587.CDS.2487 or g.210587.CDS.711

Genes: g.210587.CDS.711, g.210587.CDS.2487, g.210587.CDS.117, g.210587.CDS.3702, g.210587.CDS.1637, g.210587.CDS.1990, g.210587.CDS.243, g.210587.CDS.1681, g.210587.CDS.689, g.210587.CDS.1382, g.210587.CDS.3090, g.210587.CDS.308, g.210587.CDS.2341, g.210587.CDS.4107, g.210587.CDS.4513, g.210587.CDS.4280, g.210587.CDS.1695